ModelinRefCondition_gam6p_c (bgoli/cbmpy-dev): Citric Acid Cycle
Organism: an organism or community that the file does not name
7 reactions.
The model file names no subsystems; reactions are grouped by the subsystem or pathway that their identifiers have in BiGG, VMH, KEGG or MetaCyc, so a group may be only a fragment of its pathway.

reaction | equation | compartment | EC | gene rule | PMID
isocitrate dehydrogenase (NADP) | NADP+ + Isocitrate → CO2 + NADPH + 2-Oxoglutarate | cytosol | - | - | -
2 oxoglutarate decarboxylase | 2-Oxoglutarate + H+ → CO2 + Succinic semialdehyde | cytosol | 4.1.1.71 | - | -
Succinate dehydrogenase | Succinate [cytosol] + FAD [cytosol] ⇌ FADH2 [extracellular space] + Fumarate [cytosol] | several | 1.3.5.1 | - | -
fumarase | H2O + Fumarate ⇌ L-Malate | cytosol | 4.2.1.2 | - | -
malate dehydrogenase | NAD+ + L-Malate ⇌ H+ + NADH + Oxaloacetate | cytosol | 1.1.1.299, 1.1.1.37 | - | -
citrate synthase | H2O + Acetyl-CoA + Oxaloacetate → H+ + CoA + Citrate | cytosol | 2.3.3.1, 2.3.3.16, 2.3.3.3 | - | -
succinyl-CoA synthetase (ADP-forming) | ATP + CoA + Succinate ⇌ ADP + Phosphate + Succinyl-CoA | cytosol | 6.2.1.5 | - | -